One subsystem of 1287066.3 (emmamglass/PATHGENN), a genome-scale metabolic model of Enterococcus faecalis DENG1: 15 reactions and 22 genes.
The model file names no subsystems; reactions are grouped by the subsystem or pathway that their identifiers have in BiGG, VMH, KEGG or MetaCyc, so a group may be only a fragment of its pathway.
Gene identifiers with a prefix, such as cthm:CFE_0449, appear to be sequence matches in KEGG and can belong to other species.

1. 2-Oxoglutaramate amidohydrolase, EC 3.5.1.-, 3.5.1.111, 3.5.1.3
   2-Oxoglutaramate + H2O <-> NH3 + 2-Oxoglutarate  (cytosol)
   Genes: cthm:CFE_0449

2. GOGAT, EC 1.4.1.13
   NADP + 2 L-Glutamate <-> 2-Oxoglutarate + NADPH + L-Glutamine + H+  (cytosol)
   Genes: efi:OG1RF_11941 or dtn:DTL3_1652

3. Glutamate Dehydrogenase 2, EC 1.4.1.3, 1.4.1.4
   H2O + NADP + L-Glutamate <-> NADPH + NH3 + 2-Oxoglutarate + H+  (cytosol)
   Genes: efi:OG1RF_11941 or efl:EF62_1866 or dtn:DTL3_1652

4. 2-oxoglutarate-glutamate aminotransferase, EC 2.6.1.1
   2-Oxoglutarate + L-Aspartate <-> Oxaloacetate + L-Glutamate  (cytosol)
   Genes: pfu:PF0522

5. GLUDC, EC 4.1.1.15
   L-Glutamate + H+ -> GABA + CO2  (cytosol)
   Genes: dalk:DSCA_19510

6. Glucosamine--Fructose-6-Phosphate Aminotransferase (Isomerizing), EC 2.6.1.16
   L-Glutamine + D-fructose-6-phosphate <-> L-Glutamate + D-Glucosamine phosphate  (cytosol)
   Genes: efn:DENG_02192 or eda:GWR55_17060 or csg:Cylst_4594 or lfb:C1X05_09295

7. Glutamate-Ammonia Ligase, EC 6.3.1.2
   ATP + NH3 + L-Glutamate -> ADP + Phosphate + L-Glutamine + H+  (cytosol)
   Genes: efa:EF2159

8. GLUN, EC 3.5.1.2, 3.5.1.38, 6.3.5.4
   H2O + L-Glutamine -> NH3 + L-Glutamate  (cytosol)
   Genes: efs:EFS1_1472 or haxi:HAALTHF_04080n or efs:EFS1_1471

9. ALT, EC 2.6.1.2
   2-Oxoglutarate + L-Alanine <-> Pyruvate + L-Glutamate  (cytosol)
   Genes: efl:EF62_1757 or bpsc:BBPC_0939

10. Alanine--Glyoxylate Aminotransferase, EC 2.6.1.44
   L-Alanine + Glyoxalate <-> Pyruvate + Glycine  (cytosol)
   Genes: tfr:BR63_07000

11. (S)-1-Pyrroline-5-Carboxylate:Nad+ Oxidoreductase, EC 1.5.1.12
   1-Pyrroline-5-carboxylate + 2 H2O + NAD <-> NADH + L-Glutamate + H+  (cytosol)

12. 2-Oxosuccinamate amidohydrolase, EC 3.5.1.-, 3.5.1.3
   2-Oxosuccinamate + H2O <-> NH3 + Oxaloacetate  (cytosol)
   Genes: cthm:CFE_0449

13. L-Asparagine:2-oxo-acid aminotransferase, EC 2.6.1.14
   L-Asparagine + 2-Oxo acid <-> 2-Oxosuccinamate + L-Amino acid  (cytosol)
   Genes: efn:DENG_02319

14. ASNN, EC 3.5.1.1, 3.5.1.38
   H2O + L-Asparagine -> NH3 + L-Aspartate  (cytosol)
   Genes: tac:Ta0338 or efn:DENG_01305 or lec:LGMK_02530

15. L-Aspartate 4-Carboxy-Lyase (L-Alanine-Forming), EC 4.1.1.12
   L-Aspartate + H+ -> CO2 + L-Alanine  (cytosol)
   Genes: efn:DENG_01170

Subsystem: Alanine, aspartate and glutamate metabolism